# Cardiolipin Biosynthesis CL(16:0/18:2(9Z,12Z)/18:3(6Z,9Z,12Z)/22:1(13Z)) (SMP0081125, PW082141)

Organism: Arabidopsis thaliana
Category: Metabolite Pathway / Metabolic

## Summary
Cardiolipin (CL) is an important component of the inner mitochondrial membrane, and it is essential for the optimal function of numerous enzymes that are involved in mitochondrial energy metabolism (Wikipedia). Cardiolipin biosynthesis occurs mainly in the mitochondria. All membrane-localized enzymes are coloured dark green in the image. First, dihydroxyacetone phosphate (or glycerone phosphate) from glycolysis is used by the chloroplastic enzyme glycerol-3-phosphate dehydrogenase [NAD(+)] to synthesize sn-glycerol 3-phosphate. Second, the mitochondrial enzyme glycerol-3-phosphate acyltransferase esterifies an acyl-group to the sn-1 position of sn-glycerol 3-phosphate to form 1-acyl-sn-glycerol 3-phosphate (lysophosphatidic acid or LPA). Third, the enzyme 1-acyl-sn-glycerol-3-phosphate acyltransferase converts LPA into phosphatidic acid (PA or 1,2-diacyl-sn-glycerol 3-phosphate) by esterifying an acyl-group to the sn-2 position of the glycerol backbone. PA is then transferred to the inner mitochondrial membrane to continue cardiolipin synthesis. Fourth, magnesium-dependent phosphatidate cytidylyltransferase catalyzes the conversion of PA into CDP-diacylglycerol. Fifth, CDP-diacylglycerol--glycerol-3-phosphate 3-phosphatidyltransferase synthesizes phosphatidylglycerophosphate (PGP). Sixth, phosphatidylglycerophosphatase and protein-tyrosine phosphatase dephosphorylates PGP to form phosphatidylglycerol (PG). Last, cardiolipin synthase catalyzes the synthesis of cardiolipin by transferring a phosphatidyl group from a second CDP-diacylglycerol to PG. It requires a divalent metal cation cofactor.

## Reactions
1. NADH + Dihydroxyacetone phosphate + Hydrogen Ion => NAD + Glycerol 3-phosphate; catalysed by Glycerol-3-phosphate dehydrogenase [NAD(+)], chloroplastic (DHAPRD)
2. Palmityl-CoA + Glycerol 3-phosphate => Coenzyme A + LPA(16:0/0:0); catalysed by glycerol-3-phosphate acyltransferase 1 (GPAT1)
3. Linoleoyl-CoA + LPA(16:0/0:0) => Coenzyme A + PA(16:0/18:2(9Z,12Z)); catalysed by 1-acyl-sn-glycerol-3-phosphate acyltransferase 3 (LPAT3)
4. Transport: PA(16:0/18:2(9Z,12Z)) [Mitochondrial Outer Membrane] => PA(16:0/18:2(9Z,12Z)) [Mitochondrial Inner Membrane]
5. Cytidine triphosphate + PA(16:0/18:2(9Z,12Z)) => CDP-DG(16:0/18:2(9Z,12Z)) + Pyrophosphate; catalysed by Phosphatidate cytidylyltransferase 1 (CDS1); EC 2.7.7.41
6. CDP-DG(16:0/18:2(9Z,12Z)) + Glycerol 3-phosphate => Cytidine monophosphate + PGP(16:0/18:2(9Z,12Z)); catalysed by CDP-diacylglycerol--glycerol-3-phosphate 3-phosphatidyltransferase 1, chloroplastic (PGP1); EC 2.7.8.5
7. Water + PGP(16:0/18:2(9Z,12Z)) => PG(16:0/18:2(9Z,12Z)) + Phosphate; catalysed by Putative dual specificity protein phosphatase DSP8 (AT2G35680)
8. PG(16:0/18:2(9Z,12Z)) + CDP-DG(18:3(6Z,9Z,12Z)/22:1(13Z)) => Cytidine monophosphate + CL(16:0/18:2(9Z,12Z)/18:3(6Z,9Z,12Z)/22:1(13Z)); catalysed by Cardiolipin synthase (CMP-forming), mitochondrial (CLS)

## Linked pathways
Glycolysis via Dihydroxyacetone phosphate

## Proteins
Cardiolipin synthase (CMP-forming), mitochondrial (CLS, Q93YW7); Phosphatidate cytidylyltransferase 1 (CDS1, O04928); 1-acyl-sn-glycerol-3-phosphate acyltransferase 3 (LPAT3, Q9SYC8); Putative dual specificity protein phosphatase DSP8 (AT2G35680, Q9ZQP1); glycerol-3-phosphate acyltransferase 1 (GPAT1, Q9SHJ5); CDP-diacylglycerol--glycerol-3-phosphate 3-phosphatidyltransferase 1, chloroplastic (PGP1, O80952); Glycerol-3-phosphate dehydrogenase [NAD(+)] 1, chloroplastic (DHAPRD, Q9SCX9)

## Metabolites
CDP-DG(16:0/18:2(9Z,12Z)); CDP-DG(18:3(6Z,9Z,12Z)/22:1(13Z)); CL(16:0/18:2(9Z,12Z)/18:3(6Z,9Z,12Z)/22:1(13Z)); Coenzyme A; Cytidine monophosphate; Cytidine triphosphate; Dihydroxyacetone phosphate; Glycerol 3-phosphate; Hydrogen Ion; LPA(16:0/0:0); Linoleoyl-CoA; NAD; NADH; PA(16:0/18:2(9Z,12Z)); PG(16:0/18:2(9Z,12Z)); PGP(16:0/18:2(9Z,12Z)); Palmityl-CoA; Phosphate; Pyrophosphate; Water

## References
PMID 22409430, PMID 22303259, PMID 9628582, PMID 27862469, PMID 14593172, PMID 12897259, PMID 11130712, PMID 14993207, PMID 9085581, PMID 12068104, PMID 10617197